One subsystem of Lactobacillus plantarum strain PC520 (Tjmoutinho/Lactobacillus), a genome-scale metabolic model of Lactiplantibacillus plantarum: 10 reactions and 8 genes.
The model file names no subsystems; reactions are grouped by the subsystem or pathway that their identifiers have in BiGG, VMH, KEGG or MetaCyc, so a group may be only a fragment of its pathway.

reaction | equation | compartment | EC | gene rule | PMID
2-amino-4-hydroxy-6-(D-erythro-1,2,3-trihydroxypropyl)-7,8-dihydropteridine glycolaldehyde-lyase | Dihydroneopterin <=> Glycolaldehyde + 6-hydroxymethyl dihydropterin | cytosol | 4.1.2.25 | 1590_._289_._peg_._2711 | -
ATP:2-amino-4-hydroxy-6-hydroxymethyl-7,8-dihydropteridine 6'-pyrophosphotransferase | ATP + 6-hydroxymethyl dihydropterin <=> AMP + H+ + 2-Amino-4-hydroxy-6-hydroxymethyl-7-8-dihydropteridinediphosphate | cytosol | 2.7.6.3 | 1590_._289_._peg_._2712 | -
2-amino-4-hydroxy-6-hydroxymethyl-7,8-dihydropteridine-diphosphate:4-aminobenzoate 2-amino-4-hydroxydihydropteridine-6-methenyltransferase | ABEE + 2-Amino-4-hydroxy-6-hydroxymethyl-7-8-dihydropteridinediphosphate => PPi + H+ + Dihydropteroate | cytosol | 2.5.1.15 | 1590_._289_._peg_._2716 or 1590_._289_._peg_._133 | -
2-amino-4-hydroxy-6-hydroxymethyl-7,8-dihydropteridine:4-aminobenzoate 2-amino-4-hydroxydihydropteridine-6-methenyltransferase | ABEE + 6-hydroxymethyl dihydropterin <=> H2O + Dihydropteroate | cytosol | 2.5.1.15 | 1590_._289_._peg_._2716 or 1590_._289_._peg_._133 | -
7,8-dihydropteroate:L-glutamate ligase (ADP-forming) | ATP + L-Glutamate + Dihydropteroate => ADP + Phosphate + H+ + Dihydrofolate | cytosol | 6.3.2.12, 6.3.2.17 | (1590_._289_._peg_._1222 or 1590_._289_._peg_._2714) and (1590_._289_._peg_._1222 or 1590_._289_._peg_._2714) | -
GTP 8,9-hydrolase | H2O + GTP => Formamidopyrimidine nucleoside triphosphate | cytosol | 3.5.4.16 | 1590_._289_._peg_._2713 or 1590_._289_._peg_._1739 | -
formamidopyrimidine nucleoside triphosphate amidohydrolase | H2O + Formamidopyrimidine nucleoside triphosphate <=> Formate + H+ + 2,5-Diaminopyrimidine nucleoside triphosphate | cytosol | 3.5.4.16 | 1590_._289_._peg_._2713 or 1590_._289_._peg_._1739 | -
2,5-Diaminopyrimidine nucleoside triphosphate mutase | 2,5-Diaminopyrimidine nucleoside triphosphate <=> 2,5-Diamino-6-(5'-triphosphoryl-3',4'-trihydroxy-2'-oxopentyl)- amino-4-oxopyrimidine | cytosol | 3.5.4.16 | 1590_._289_._peg_._2713 or 1590_._289_._peg_._1739 | -
2-Amino-4-hydroxy-6-(erythro-1,2,3-trihydroxypropyl) dihydropteridine triphosphate hydrolase | 2,5-Diamino-6-(5'-triphosphoryl-3',4'-trihydroxy-2'-oxopentyl)- amino-4-oxopyrimidine => H2O + 7,8-Dihydroneopterin 3'-triphosphate | cytosol | 3.5.4.16 | 1590_._289_._peg_._2713 or 1590_._289_._peg_._1739 | -
Tetrahydrofolate:L-glutamate gamma-ligase (ADP-forming) | ATP + L-Glutamate + Tetrahydrofolate => ADP + Phosphate + H+ + THF-L-glutamate | cytosol | 6.3.2.17 | (1590_._289_._peg_._1222 or 1590_._289_._peg_._2714) and (1590_._289_._peg_._1222 or 1590_._289_._peg_._2714) | -

Subsystem: Folate biosynthesis